Threonine and Lysine Metabolism in an organism or community that the file does not name
Subsystem of L_lactis_fbc_delGLNS (behzadk/ParaGEM), a genome-scale metabolic model of an organism or community that the file does not name. It holds 13 reactions and 13 genes.
The model file names no subsystems; reactions are grouped by the subsystem or pathway that their identifiers have in BiGG, VMH, KEGG or MetaCyc, so a group may be only a fragment of its pathway.

- L-Aspartate + ATP <-> 4-Phospho-L-aspartate + ADP in the cytosol. Aspartate kinase (EC 2.7.2.4), encoded by AAK04838_1.
- L-Aspartate 4-semialdehyde + NADP+ + Phosphate <-> 4-Phospho-L-aspartate + H+ + NADPH in the cytosol. Aspartate-semialdehyde dehydrogenase (EC 1.2.1.11), encoded by AAK05720_1.
- L-Allo-threonine + NADP+ <-> L-2-Amino-3-oxobutanoate + H+ + NADPH in the cytosol. L-allo-threonine dehydrogenase (EC 1.1.1.381), encoded by AAK05407_1 or AAK05636_1.
- L-Homoserine + NADP+ <-> L-Aspartate 4-semialdehyde + H+ + NADPH in the cytosol. Homoserine dehydrogenase (NADPH) (EC 1.1.1.3), encoded by AAK05257_1.
- L-Aspartate 4-semialdehyde + Pyruvate -> 2,3-Dihydrodipicolinate + H+ + 2 H2O in the cytosol. Dihydrodipicolinate synthase, encoded by AAK05718_1.
- 2,3-Dihydrodipicolinate + H+ + NADPH -> NADP+ + 2,3,4,5-Tetrahydrodipicolinate in the cytosol. Dihydrodipicolinate reductase (NADPH) (EC 1.3.1.26), encoded by AAK05659_1.
- H2O + Succinyl-CoA + 2,3,4,5-Tetrahydrodipicolinate -> CoA + N-Succinyl-2-L-amino-6-oxoheptanedioate in the cytosol. Tetrahydrodipicolinate succinylase (EC 2.3.1.117), encoded by AAK04379_1.
- 2-Oxoglutarate + N-Succinyl-LL-2,6-diaminoheptanedioate <-> L-Glutamate + N-Succinyl-2-L-amino-6-oxoheptanedioate in the cytosol. Succinyldiaminopimelate transaminase (EC 2.6.1.17), no gene assigned.
- ATP + L-Homoserine -> ADP + H+ + O-Phospho-L-homoserine in the cytosol. Homoserine kinase (EC 2.7.1.39), encoded by AAK05258_1.
- H2O + O-Phospho-L-homoserine -> Phosphate + L-Threonine in the cytosol. Threonine synthase (EC 4.2.3.1), encoded by AAK06201_1.
- H2O + N-Succinyl-LL-2,6-diaminoheptanedioate -> LL-2,6-Diaminoheptanedioate + Succinate in the cytosol. Succinyl-diaminopimelate desuccinylase (EC 3.5.1.18), encoded by AAK04662_1 or AAK04940_1.
- LL-2,6-Diaminoheptanedioate <-> Meso-2,6-Diaminoheptanedioate in the cytosol. Diaminopimelate epimerase (EC 5.1.1.7), no gene assigned.
- Meso-2,6-Diaminoheptanedioate + H+ -> CO2 + L-Lysine in the cytosol. Diaminopimelate decarboxylase (EC 4.1.1.20), encoded by AAK05382_1.

Genes: AAK05720_1, AAK04838_1, AAK05407_1, AAK05636_1, AAK05382_1, AAK05659_1, AAK05718_1, AAK05257_1, AAK05258_1, AAK04662_1, AAK04940_1, AAK04379_1, AAK06201_1